Cardiolipin Biosynthesis CL(16:1(9Z)/22:5(7Z,10Z,13Z,16Z,19Z)/22:5(4Z,7Z,10Z,13Z,16Z)/18:0) (SMP0069323, PW070336)

Organism: Mus musculus
Category: Metabolic

Summary
Cardiolipin (CL) is an important component of the inner mitochondrial membrane where it constitutes about 20% of the total lipid composition. It is essential for the optimal function of numerous enzymes that are involved in mitochondrial energy metabolism (Wikipedia). Cardiolipin biosynthesis occurs mainly in the mitochondria, but there also exists an alternative synthesis route for CDP-diacylglycerol that takes place in the endoplasmic reticulum. This second route may supplement this pathway. All membrane-localized enzymes are coloured dark green in the image. First, dihydroxyacetone phosphate (or glycerone phosphate) from glycolysis is used by the cytosolic enzyme glycerol-3-phosphate dehydrogenase [NAD(+)] to synthesize sn-glycerol 3-phosphate. Second, the mitochondrial outer membrane enzyme glycerol-3-phosphate acyltransferase esterifies an acyl-group to the sn-1 position of sn-glycerol 3-phosphate to form 1-acyl-sn-glycerol 3-phosphate (lysophosphatidic acid or LPA). Third, the enzyme 1-acyl-sn-glycerol-3-phosphate acyltransferase converts LPA into phosphatidic acid (PA or 1,2-diacyl-sn-glycerol 3-phosphate) by esterifying an acyl-group to the sn-2 position of the glycerol backbone. PA is then transferred to the inner mitochondrial membrane to continue cardiolipin synthesis. Fourth, magnesium-dependent phosphatidate cytidylyltransferase catalyzes the conversion of PA into CDP-diacylglycerol. Fifth, CDP-diacylglycerol--glycerol-3-phosphate 3-phosphatidyltransferase synthesizes phosphatidylglycerophosphate (PGP). Sixth, phosphatidylglycerophosphatase and protein-tyrosine phosphatase dephosphorylates PGP to form phosphatidylglycerol (PG). Last, cardiolipin synthase catalyzes the synthesis of cardiolipin by transferring a phosphatidyl group from a second CDP-diacylglycerol to PG. It requires a divalent metal cation cofactor.

Reactions
1. NADH + Dihydroxyacetone phosphate + Hydrogen Ion => NAD + Glycerol 3-phosphate; catalyst: Glycerol-3-phosphate dehydrogenase [NAD(+)], cytoplasmic (Gpd1)
2. Palmitoleyl-CoA + Glycerol 3-phosphate => Coenzyme A + LPA(16:1(9Z)/0:0); catalyst: Glycerol-3-phosphate acyltransferase 1, mitochondrial (Gpam)
3. Clupanodonoyl-CoA + LPA(16:1(9Z)/0:0) => Coenzyme A + PA(16:1(9Z)/22:5(7Z,10Z,13Z,16Z,19Z)); catalyst: 1-acyl-sn-glycerol-3-phosphate acyltransferase epsilon (Agpat5)
4. Transport: PA(16:1(9Z)/22:5(7Z,10Z,13Z,16Z,19Z)) [Mitochondrial Outer Membrane] => PA(16:1(9Z)/22:5(7Z,10Z,13Z,16Z,19Z)) [Mitochondrial Inner Membrane]
5. PA(16:1(9Z)/22:5(7Z,10Z,13Z,16Z,19Z)) + Cytidine triphosphate => Pyrophosphate + CDP-DG(16:1(9Z)/22:5(7Z,10Z,13Z,16Z,19Z)); catalyst: Phosphatidate cytidylyltransferase 2 (Cds2); EC 2.7.7.41
6. Glycerol 3-phosphate + CDP-DG(16:1(9Z)/22:5(7Z,10Z,13Z,16Z,19Z)) => Cytidine monophosphate + PGP(16:1(9Z)/22:5(7Z,10Z,13Z,16Z,19Z)); catalyst: CDP-diacylglycerol--glycerol-3-phosphate 3-phosphatidyltransferase, mitochondrial (Pgs1); EC 2.7.8.5
7. PGP(16:1(9Z)/22:5(7Z,10Z,13Z,16Z,19Z)) + Water => PG(16:1(9Z)/22:5(7Z,10Z,13Z,16Z,19Z)) + Phosphate; catalyst: Phosphatidylglycerophosphatase and protein-tyrosine phosphatase 1 (Ptpmt1)
8. CDP-DG(22:5(4Z,7Z,10Z,13Z,16Z)/18:0) + PG(16:1(9Z)/22:5(7Z,10Z,13Z,16Z,19Z)) => Cytidine monophosphate + CL(16:1(9Z)/22:5(7Z,10Z,13Z,16Z,19Z)/22:5(4Z,7Z,10Z,13Z,16Z)/18:0); catalyst: Cardiolipin synthase (CMP-forming) (Crls1)

Linked pathways
Glycolysis via Dihydroxyacetone phosphate

Proteins
Glycerol-3-phosphate acyltransferase 1, mitochondrial (Gpam, Q61586); Phosphatidylglycerophosphatase and protein-tyrosine phosphatase 1 (Ptpmt1, Q66GT5); CDP-diacylglycerol--glycerol-3-phosphate 3-phosphatidyltransferase, mitochondrial (Pgs1, Q8BHF7); Phosphatidate cytidylyltransferase 2 (Cds2, Q99L43); 1-acyl-sn-glycerol-3-phosphate acyltransferase epsilon (Agpat5, Q9D1E8); Cardiolipin synthase (CMP-forming) (Crls1, Q80ZM8); Glycerol-3-phosphate dehydrogenase [NAD(+)], cytoplasmic (Gpd1, P13707)

Metabolites
CDP-DG(16:1(9Z)/22:5(7Z,10Z,13Z,16Z,19Z)); CDP-DG(22:5(4Z,7Z,10Z,13Z,16Z)/18:0); CL(16:1(9Z)/22:5(7Z,10Z,13Z,16Z,19Z)/22:5(4Z,7Z,10Z,13Z,16Z)/18:0); Clupanodonoyl-CoA; Coenzyme A; Cytidine monophosphate; Cytidine triphosphate; Dihydroxyacetone phosphate; Glycerol 3-phosphate; Hydrogen Ion; LPA(16:1(9Z)/0:0); NAD; NADH; PA(16:1(9Z)/22:5(7Z,10Z,13Z,16Z,19Z)); PG(16:1(9Z)/22:5(7Z,10Z,13Z,16Z,19Z)); PGP(16:1(9Z)/22:5(7Z,10Z,13Z,16Z,19Z)); Palmitoleyl-CoA; Phosphate; Pyrophosphate; Water